A KEGG organism pathway
Organism: Polaromonas sp. Pch-P (Prokaryotes > Bacteria > Betaproteobacteria > Polaromonas)
Projected from a reference pathway through KEGG orthologs, so not all of it need apply to this organism.

Genes:
F7R28_10500: peptidylprolyl isomerase [K03767; EC 5.2.1.8]

Name of this pathway: Viral life cycle - HIV-1 - Polaromonas sp. Pch-P
KEGG pathway poo03250
Class: Genetic Information Processing > Information processing in viruses
